Results_151012_ethanol_0.25_iMM904_NADcorrected_1127_FTHFLm_g_m_n_c (tlawrence3/Tasmanian-Devil): Glutamate metabolism
Organism: Saccharomyces cerevisiae S288C
4 reactions and 2 genes.
The model file names no subsystems; reactions are grouped by the subsystem or pathway that their identifiers have in BiGG, VMH, KEGG or MetaCyc, so a group may be only a fragment of its pathway.

- L_Glutamine → L_Glutamate in the cytosol. Glutaminase (EC 1.4.1.13, 1.4.7.1, 3.5.1.2), no gene assigned.
- L_Glutamate → 4_Aminobutanoate + CO2 in the cytosol. Glutamate Decarboxylase (EC 4.1.1.15), encoded by GAD1 [YMR250W].
- L_Glutamate → 2_Oxoglutarate in the cytosol. Glutamate dehydrogenase  NAD (EC 1.4.1.2, 1.4.1.3, 1.4.1.4), encoded by GDH2 [YDL215C].
- 1 Pyrroline 5 carboxylate → L_Glutamate in the mitochondrion. 1 pyrroline 5 carboxylate dehydrogenase  mitochondrial (EC 1.2.1.88, 1.5.1.12), no gene assigned.